Nucleotides in an organism or community that the file does not name
Subsystem of G3M19 (sirno/niche_expansion_data), a genome-scale metabolic model of an organism or community that the file does not name. It holds 4 reactions and 3 genes.
The model file names no subsystems; reactions are grouped by the subsystem or pathway that their identifiers have in BiGG, VMH, KEGG or MetaCyc, so a group may be only a fragment of its pathway.

1. Adenylate kinase (d form) (ADKd)
   DAMP + DATP ⇌ 2 DADP  (cytosol)
   Genes: SEED_fig_6666666_304746_peg_1321

2. Adenylate kinase (CPK1)
   CMP + CTP ⇌ 2 CDP  (cytosol)
   Genes: SEED_fig_6666666_304746_peg_1321

3. Adenylate kinase (CYTK2_1)
   CTP + DCMP ⇌ CDP + DCDP  (cytosol)
   Genes: SEED_fig_6666666_304746_peg_1321

4. Sulfate adenylyltransferase (SADT), EC 2.7.7.4
   ATP + H+ + Sulfate → Adenosine 5'-phosphosulfate + Diphosphate  (cytosol)
   Genes: SEED_fig_6666666_304746_peg_640 or (SEED_fig_6666666_304746_peg_639 and SEED_fig_6666666_304746_peg_640)